methanofuran biosynthesis in [Eubacterium] siraeum DSM 15702
Subsystem of . (ModelSEED/MicrobiomeNotebooks), a genome-scale metabolic model of [Eubacterium] siraeum DSM 15702. It holds 6 reactions.
The model file names no subsystems; reactions are grouped by the subsystem or pathway that their identifiers have in BiGG, VMH, KEGG or MetaCyc, so a group may be only a fragment of its pathway.

1. rxn43971_c0, EC 4.2.3.153
   2 Glyceraldehyde3-phosphate => (4-formyl-2-furyl)methyl phosphate + 2 H2O + Phosphate  (cytosol)

2. rxn47122_c0, EC 2.6.1.108
   L-Alanine + (4-formyl-2-furyl)methyl phosphate => 2-methylamine-furan phosphate + Pyruvate  (cytosol)

3. rxn48557_c0, EC 2.7.4.31
   ATP + H+ + 2-methylamine-furan phosphate => 5-(aminomethyl)-3-furanmethanol diphosphate + ADP  (cytosol)

4. rxn41725_c0, EC 2.5.1.131
   (2S)-2-azaniumyl-5-{[2-(4-hydroxyphenyl)ethyl]amino}-5-oxopentanoate + 5-(aminomethyl)-3-furanmethanol diphosphate => PPi + H+ + (2S)-2-azaniumyl-5-{[2-(4-{[5-(azaniumylmethyl)furan-3-yl]methoxy}phenyl)ethyl]amino}-5-oxopentanoate  (cytosol)

5. rxn42902_c0
   (2S)-2-azaniumyl-5-{[2-(4-{[5-(azaniumylmethyl)furan-3-yl]methoxy}phenyl)ethyl]amino}-5-oxopentanoate + 2 L-Glutamate => 2 H2O + methanofuran b  (cytosol)

6. rxn47516_c0, EC 6.3.4.24
   ATP + L-Glutamate + Tyramine => (2S)-2-azaniumyl-5-{[2-(4-hydroxyphenyl)ethyl]amino}-5-oxopentanoate + ADP + Phosphate + H+  (cytosol)